tetrahydromonapterin biosynthesis in an organism or community that the file does not name
Subsystem of BA (cumbof/muODE), a genome-scale metabolic model of an organism or community that the file does not name. It holds 5 reactions and 1 gene.

reaction | equation | compartment | EC | gene rule | PMID
GTP 7,8-8,9-dihydrolase | H2O + GTP → 2 H+ + Formate + 7,8-Dihydroneopterin 3'-triphosphate | cytosol | 3.5.4.16 | AP009256_1_421 | -
formamidopyrimidine nucleoside triphosphate amidohydrolase | H2O + Formamidopyrimidine nucleoside triphosphate ⇌ H+ + Formate + 2,5-Diaminopyrimidine nucleoside triphosphate | cytosol | 3.5.4.16 | AP009256_1_421 | -
2,5-Diaminopyrimidine nucleoside triphosphate mutase | 2,5-Diaminopyrimidine nucleoside triphosphate ⇌ 2,5-Diamino-6-(5'-triphosphoryl-3',4'-trihydroxy-2'-oxopentyl)- amino-4-oxopyrimidine | cytosol | 3.5.4.16 | AP009256_1_421 | -
2-Amino-4-hydroxy-6-(erythro-1,2,3-trihydroxypropyl) dihydropteridine triphosphate hydrolase | 2,5-Diamino-6-(5'-triphosphoryl-3',4'-trihydroxy-2'-oxopentyl)- amino-4-oxopyrimidine → H2O + 7,8-Dihydroneopterin 3'-triphosphate | cytosol | 3.5.4.16 | AP009256_1_421 | -
GTP 8,9-hydrolase | H2O + GTP → H+ + Formamidopyrimidine nucleoside triphosphate | cytosol | 3.5.4.16 | AP009256_1_421 | -